One subsystem of BU_carveme_hom (zimmmermann-kogadeeva-group/GEMsembler), a genome-scale metabolic model of an organism or community that the file does not name: 4 reactions and 8 genes.
The model file names no subsystems; reactions are grouped by the subsystem or pathway that their identifiers have in BiGG, VMH, KEGG or MetaCyc, so a group may be only a fragment of its pathway.

1. Beta-glucosidase, EC 3.2.1.21, 3.2.1.74
   Cellobiose + H2O <=> 2 D-Glucose  (cytosol)
   Genes: WP_005823638.1 or WP_005824986.1

2. Alpha glucosidase, EC 3.2.1.20
   H2O + Maltose => 2 D-Glucose  (cytosol)
   Genes: WP_005826350.1 or WP_005827009.1 or WP_005827292.1 or WP_005827670.1

3. Maltose phosphorylase, EC 2.4.1.8
   Maltose + Phosphate => Beta D Glucose 1 phosphate + D-Glucose  (cytosol)
   Genes: WP_005826334.1

4. PGMT_2
   Beta D Glucose 1 phosphate => D-Glucose 6-phosphate  (cytosol)
   Genes: WP_005827705.1

Subsystem: Starch and sucrose metabolism